Roseburia_intestinalis_M50/1_SEED_model (LuisSoares/MMinte): Geraniol degradation
Organism: Roseburia intestinalis M50/1
4 reactions and 2 genes.
The model file names no subsystems; reactions are grouped by the subsystem or pathway that their identifiers have in BiGG, VMH, KEGG or MetaCyc, so a group may be only a fragment of its pathway.

- H2O + NAD + Geranial ⇌ NADH + 2 H+ + Geranic acid in the cytosol_0. rxn07875 (EC 1.2.1.-, 1.2.1.86), encoded by fig|657315.3.peg.3585.
- H2O + NAD + (R)-(+)-Citronellal ⇌ NADH + 2 H+ + Citronellate in the cytosol_0. rxn07876 (EC 1.2.1.-), encoded by fig|657315.3.peg.3585.
- H2O + NAD + (S)-(-)-Citronellal ⇌ NADH + 2 H+ + Citronellate in the cytosol_0. rxn07885 (EC 1.2.1.-), encoded by fig|657315.3.peg.3585.
- NAD + 3-Hydroxy-5-methylhex-4-enoyl-CoA ⇌ NADH + H+ + 5-Methyl-3-oxo-4-hexenoyl-CoA in the cytosol_0. 3-hydroxy-5-methylhex-4-enoyl-CoA:NAD+ oxidoreductase (EC 1.1.1.35), encoded by RefSeq.657315.3.FP929049.CDS.3079800.3080672.fwd.